sucrose biosynthesis III in an organism or community that the file does not name
Subsystem of MGYG000311580.gff (ParkinsonLab/ChickenGIT_modeling), a genome-scale metabolic model of an organism or community that the file does not name. It holds 4 reactions and 1 gene.

1. D-glucose-6-phosphate aldose-ketose-isomerase (rxn00558_c0), EC 5.3.1.9
   D-glucose-6-phosphate <-> D-fructose-6-phosphate  (cytosol)
   Genes: MGYG000311580_18_4418_5785

2. beta-D-Glucose 6-phosphate ketol-isomerase (rxn02380_c0), EC 5.3.1.9
   beta-D-Glucose 6-phosphate <-> D-fructose-6-phosphate  (cytosol)
   Genes: MGYG000311580_18_4418_5785

3. alpha-D-Glucose 6-phosphate ketol-isomerase (rxn01977_c0), EC 5.3.1.9
   D-glucose-6-phosphate <-> beta-D-Glucose 6-phosphate  (cytosol)
   Genes: MGYG000311580_18_4418_5785

4. alpha-D-Glucose 6-phosphate ketol-isomerase (rxn15364_c0), EC 5.3.1.9
   6-O-phosphonato-alpha-D-glucopyranose <-> 6-O-phosphonato-beta-D-fructofuranose  (cytosol)
   Genes: MGYG000311580_18_4418_5785